AGORA 1.03 Bacteroides finegoldii DSM 17565: Histidine metabolism
Organism: Bacteroides finegoldii DSM 17565
11 reactions and 10 genes.

1. ATP phosphoribosyltransferase (ATPPRT), EC 2.4.2.17
   ATP + 5-Phospho-alpha-D-ribose 1-diphosphate => Diphosphate + 1-(5-Phosphoribosyl)-ATP  (cytosol)
   Genes: 483215.6.peg.2500

2. phosphoribosyl-ATP pyrophosphatase (PRATPP), EC 3.6.1.31
   Water + 1-(5-Phosphoribosyl)-ATP => proton + Diphosphate + 1-(5-Phosphoribosyl)-AMP  (cytosol)
   Genes: 483215.6.peg.244

3. phosphoribosyl-AMP cyclohydrolase (PRAMPC), EC 3.5.4.19
   Water + 1-(5-Phosphoribosyl)-AMP => 1-(5-Phosphoribosyl)-5-[(5-phosphoribosylamino)methylideneamino]imidazole-4-carboxamide  (cytosol)
   Genes: 483215.6.peg.244

4. 1-(5-phosphoribosyl)-5-[(5-phosphoribosylamino)methylideneamino)imidazole-4-carboxamide isomerase (PRMICI), EC 5.3.1.16
   1-(5-Phosphoribosyl)-5-[(5-phosphoribosylamino)methylideneamino]imidazole-4-carboxamide <=> 5-[(5-phospho-1-deoxyribulos-1-ylamino)methylideneamino]-1-(5-phosphoribosyl)imidazole-4-carboxamide  (cytosol)
   Genes: 483215.6.peg.246

5. Imidazole-glycerol-3-phosphate synthase (IG3PS), EC 2.4.2.-, 4.1.3.-, 4.3.2.
   L-glutamine + 5-[(5-phospho-1-deoxyribulos-1-ylamino)methylideneamino]-1-(5-phosphoribosyl)imidazole-4-carboxamide => 5-Amino-1-(5-Phospho-D-ribosyl)imidazole-4-carboxamide + D-erythro-1-(Imidazol-4-yl)glycerol 3-phosphate + L-glutamate(1-) + proton  (cytosol)
   Genes: 483215.6.peg.247 or 483215.6.peg.3580 or 483215.6.peg.4168

6. imidazoleglycerol-phosphate dehydratase (IGPDH), EC 4.2.1.19
   D-erythro-1-(Imidazol-4-yl)glycerol 3-phosphate => Water + 3-(Imidazol-4-yl)-2-oxopropyl phosphate  (cytosol)
   Genes: 483215.6.peg.2503

7. Histidinol-phosphate aminotransferase (EC 2.6.1.9) (HSTPTr)
   2-Oxoglutarate + L-Histidinol phosphate <=> L-glutamate(1-) + 3-(Imidazol-4-yl)-2-oxopropyl phosphate  (cytosol)
   Genes: 483215.6.peg.2502

8. histidinol-phosphatase (HISTP), EC 3.1.3.15
   Water + L-Histidinol phosphate => L-Histidinol + hydrogenphosphate  (cytosol)
   Genes: 483215.6.peg.2503 or 483215.6.peg.486

9. histidinol dehydrogenase (HISTD), EC 1.1.1.23
   Water + L-Histidinol + 2 Nicotinamide adenine dinucleotide => 3 proton + L-histidine + 2 Nicotinamide adenine dinucleotide - reduced  (cytosol)
   Genes: 483215.6.peg.2501

10. L-histidinol:NAD+ oxidoreductase (HISTDOX)
   L-Histidinol + Nicotinamide adenine dinucleotide <=> proton + L-Histidinal + Nicotinamide adenine dinucleotide - reduced  (cytosol)
   Genes: 483215.6.peg.2501

11. L-histidinal:NAD+ oxidoreductase (HISTLOX)
   Water + L-Histidinal + Nicotinamide adenine dinucleotide => 2 proton + L-histidine + Nicotinamide adenine dinucleotide - reduced  (cytosol)
   Genes: 483215.6.peg.2501